Betaproteobacteria_bacterium (AuReMe/HoloInteract): adenosine ribonucleotides de novo biosynthesis
Organism: Betaproteobacteria bacterium
3 reactions and 3 genes.

1. adenylate kinase
   ATP + AMP <-> 2 ADP  (cytosol)
   Genes: IPN24_05690

2. adenylosuccinate synthase
   IMP + L-aspartate + GTP -> N6-(1,2-dicarboxyethyl)AMP + phosphate + GDP + 2 H+  (cytosol)
   Genes: IPN24_09410

3. adenylosuccinate lyase
   N6-(1,2-dicarboxyethyl)AMP -> AMP + fumarate  (cytosol)
   Genes: IPN24_05925